[array([], dtype='<U1')] in an organism or community that the file does not name (part 3 of 3)
Subsystem of Rhodoferax_mE_1_ex (diana-sz/community_ecms), a genome-scale metabolic model of an organism or community that the file does not name. It holds 829 reactions.

508. succinate-semialdehyde dehydrogenase (NADP), EC 1.2.1.16, 1.2.1.79
   H2O + NADP+ + Succinic semialdehyde → 2 H+ + NADPH + Succinate  (cytosol)

509. lysine 2,3-aminomutase, EC 5.4.3.2
   lys-L ⇌ (3S)-3,6-Diaminohexanoate  (cytosol)

510. Lysyl-tRNA synthetase, EC 6.1.1.6
   ATP C10H12N5O13P3 + lys-L + TRNA(Lys) → AMP + L-Lysine-tRNA (Lys) + Diphosphate  (cytosol)

511. histidinol-phosphatase, EC 3.1.3.15
   H2O + L-Histidinol phosphate → L-Histidinol + Phosphate  (cytosol)

512. histidinol dehydrogenase, EC 1.1.1.23
   H2O + L-Histidinol + 2 NAD+ → 3 H+ + his-L + 2 NADH  (cytosol)

513. Histidyl-tRNA synthetase, EC 6.1.1.21
   ATP C10H12N5O13P3 + his-L + TRNA(His) → AMP + L-Histidyl-tRNA(His) + Diphosphate  (cytosol)

514. Prolyl-tRNA synthetase, EC 6.1.1.15
   ATP C10H12N5O13P3 + pro-L + TRNA(Pro) → AMP + Diphosphate + L-Prolyl-tRNA(Pro)  (cytosol)

515. L-proline:Na+ symporter
   Sodium [extracellular space] + pro-L [extracellular space] ⇌ Sodium [cytosol] + pro-L [cytosol]

516. Cysteinyl-tRNA synthetase, EC 6.1.1.15, 6.1.1.16
   ATP C10H12N5O13P3 + cys-L + TRNA(Cys) → AMP + L-Cysteinyl-tRNA(Cys) + Diphosphate  (cytosol)

517. Tryptophanase (L-cysteine), EC 4.4.1.1, 4.4.1.28, 4.4.1.8
   cys-L + H2O → Hydrogen sulfide + H+ + Ammonium + Pyruvate  (cytosol)

518. cystathionine b-lyase, EC 4.4.1.8
   cysth-L + H2O → hcys-L + Ammonium + Pyruvate  (cytosol)

519. Undecaprenyl diphosphate synthase, EC 2.5.1, 2.5.1.31, 2.5.1.
   Farnesyl diphosphate + 8 Isopentenyl diphosphate → 8 Diphosphate + Undecaprenyl diphosphate  (cytosol)

520. 1-hydroxy-2-methyl-2-(E)-butenyl 4-diphosphate reductase (ipdp), EC 1.17.1.2
   1-hydroxy-2-methyl-2-(E)-butenyl 4-diphosphate + H+ + NADH → H2O + Isopentenyl diphosphate + NAD+  (cytosol)

521. Isoleucyl-tRNA synthetase, EC 6.1.1.5
   ATP C10H12N5O13P3 + ile-L + TRNA(Ile) → AMP + L-Isoleucyl-tRNA(Ile) + Diphosphate  (cytosol)

522. Phenylalanyl-tRNA synthetase, EC 6.1.1.20
   ATP C10H12N5O13P3 + phe-L + TRNA(Phe) → AMP + L-Phenylalanyl-tRNA(Phe) + Diphosphate  (cytosol)

523. Threonyl-tRNA synthetase, EC 6.1.1.3
   ATP C10H12N5O13P3 + thr-L + TRNA(Thr) → AMP + Diphosphate + L-Threonyl-tRNA(Thr)  (cytosol)

524. Tyrosyl-tRNA synthetase, EC 6.1.1.1
   ATP C10H12N5O13P3 + TRNA(Tyr) + tyr-L → AMP + Diphosphate + L-Tyrosyl-tRNA(Tyr)  (cytosol)

525. Valyl-tRNA synthetase, EC 6.1.1.9
   ATP C10H12N5O13P3 + TRNA(Val) + val-L → AMP + Diphosphate + L-Valyl-tRNA(Val)  (cytosol)

526. hydroxymethylpyrimidine kinase (UTP)
   4-Amino-5-hydroxymethyl-2-methylpyrimidine + UTP C9H11N2O15P3 → 4-Amino-2-methyl-5-phosphomethylpyrimidine + H+ + UDP C9H11N2O12P2  (cytosol)

527. Amylomaltase (maltotriose), EC 2.4.1.25
   Maltose + Maltotriose → glc-D + Maltotetraose  (cytosol)

528. Amylomaltase (maltotetraose), EC 2.4.1.25
   Maltose + Maltotetraose → glc-D + Maltopentaose  (cytosol)

529. Amylomaltase (maltopentaose), EC 2.4.1.25
   Maltose + Maltopentaose → glc-D + Maltohexaose  (cytosol)

530. Amylomaltase (maltohexaose), EC 2.4.1.25
   Maltose + Maltohexaose → glc-D + Maltoheptaose  (cytosol)

531. Maltodextrin phosphorylase (maltoheptaose), EC 2.4.1.1
   Maltoheptaose + Phosphate ⇌ D-Glucose 1-phosphate + Maltohexaose  (cytosol)

532. Maltodextrin phosphorylase (maltopentaose), EC 2.4.1.1
   Maltopentaose + Phosphate ⇌ D-Glucose 1-phosphate + Maltotetraose  (cytosol)

533. Maltodextrin phosphorylase (maltohexaose), EC 2.4.1.1
   Maltohexaose + Phosphate ⇌ D-Glucose 1-phosphate + Maltopentaose  (cytosol)

534. glucose-1-phosphate adenylyltransferase, EC 2.7.7.27
   ATP C10H12N5O13P3 + D-Glucose 1-phosphate + H+ → ADPglucose + Diphosphate  (cytosol)

535. glycogen synthase (ADPGlc), EC 2.4.1.21
   ADPglucose → ADP C10H12N5O10P2 + Glycogen C6H10O5 + H+  (cytosol)

536. glycogen phosphorylase
   Glycogen C6H10O5 + Phosphate → D-Glucose 1-phosphate  (cytosol)

537. galactonate dehydratase, EC 4.2.1.140, 4.2.1.6
   galctn-D → 2-Dehydro-3-deoxy-D-galactonate + H2O  (cytosol)

538. 2-dehydro-3-deoxygalactonokinase, EC 2.7.1.178, 2.7.1.58
   2-Dehydro-3-deoxy-D-galactonate + ATP C10H12N5O13P3 → 2-Dehydro-3-deoxy-D-galactonate 6-phosphate + ADP C10H12N5O10P2 + H+  (cytosol)

539. 2-dehydro-3-deoxy-6-phosphogalactonate aldolase
   2-Dehydro-3-deoxy-D-galactonate 6-phosphate → Glyceraldehyde 3-phosphate + Pyruvate  (cytosol)

540. gluconokinase, EC 2.7.1.12
   ATP C10H12N5O13P3 + glcn-D → 6-Phospho-D-gluconate + ADP C10H12N5O10P2 + H+  (cytosol)

541. phosphogluconate dehydrogenase
   6-Phospho-D-gluconate + NADP+ → CO2 + NADPH + ru5p-D  (cytosol)

542. arabinose-5-phosphate isomerase, EC 5.3.1.13
   ru5p-D ⇌ D-Arabinose 5-phosphate  (cytosol)

543. Phosphoribulokinase
   ATP C10H12N5O13P3 + ru5p-D → ADP C10H12N5O10P2 + H+ + D-Ribulose 1,5-bisphosphate  (cytosol)

544. ribulose 5-phosphate 3-epimerase, EC 5.1.3.1
   ru5p-D ⇌ xu5p-D  (cytosol)

545. ribose-5-phosphate isomerase, EC 5.3.1.6
   Alpha-D-Ribose 5-phosphate ⇌ ru5p-D  (cytosol)

546. 3,4-Dihydroxy-2-butanone-4-phosphate synthase, EC 4.1.99.12
   ru5p-D → 3,4-dihydroxy-2-butanone 4-phosphate + Formate + H+  (cytosol)

547. riboflavin synthase, EC 2.5.1.78, 2.5.1.9
   4-(1-D-Ribitylamino)-5-aminouracil + 3,4-dihydroxy-2-butanone 4-phosphate → 6,7-Dimethyl-8-(1-D-ribityl)lumazine + 2 H2O + Phosphate  (cytosol)

548. riboflavin synthase, EC 2.5.1.9
   2 6,7-Dimethyl-8-(1-D-ribityl)lumazine → 4-(1-D-Ribitylamino)-5-aminouracil + Riboflavin C17H20N4O6  (cytosol)

549. riboflavin kinase, EC 2.7.1.26
   ATP C10H12N5O13P3 + Riboflavin C17H20N4O6 → ADP C10H12N5O10P2 + FMN + H+  (cytosol)

550. FMN adenylyltransferase, EC 2.7.7.2
   ATP C10H12N5O13P3 + FMN + H+ → FAD + Diphosphate  (cytosol)

551. nicotinate-nucleotide-dimethylbenzimidazole phosphoribosyltransferase
   Riboflavin C17H20N4O6 → 5,6-Dimethylbenzimidazole + unknown1  (cytosol)

552. phosphogluconate dehydratase
   6-Phospho-D-gluconate → 2-Dehydro-3-deoxy-D-gluconate 6-phosphate + H2O  (cytosol)

553. 2-dehydro-3-deoxy-phosphogluconate aldolase, EC 4.1.2.14, 4.1.2.55
   2-Dehydro-3-deoxy-D-gluconate 6-phosphate → Glyceraldehyde 3-phosphate + Pyruvate  (cytosol)

554. 4-hydroxy-2-oxovalerate aldolase
   4h2oxv → Acetaldehyde + Pyruvate  (cytosol)

555. hydroxypyruvate reductase, EC 1.1.1.26, 1.1.1.29, 1.1.1.81
   H+ + Hydroxypyruvate + NADH → (R)-Glycerate + NAD+  (cytosol)

556. glycerate kinase, EC 2.7.1.31
   ATP C10H12N5O13P3 + (R)-Glycerate → 3-Phospho-D-glycerate + ADP C10H12N5O10P2 + H+  (cytosol)

557. glycerate dehydrogenase
   H+ + Hydroxypyruvate + NADH ⇌ (R)-Glycerate + NAD+  (cytosol)

558. hydroxypyruvate reductase, EC 1.1.1, 1.1.1.79, 1.1.1.81
   H+ + Hydroxypyruvate + NADPH → (R)-Glycerate + NADP+  (cytosol)

559. Hexosaminidase, EC 3.2.1.52
   Chitobiose C16H28N2O11 + H2O → 2 N-Acetyl-D-glucosamine  (cytosol)

560. lactase, EC 3.2.1.108, 3.2.1.23
   H2O + Lactose → D-Galactose + glc-D  (cytosol)

561. 2-methylisocitrate hydratase
   Cis-2-Methylaconitate + H2O → Methylisocitrate  (cytosol)

562. phosphoglycolate phosphatase, EC 3.1.3.18
   2-Phosphoglycolate + H2O → Glycolate + Phosphate  (cytosol)

563. phosphomannomutase, EC 5.4.2.8
   D-Mannose 1-phosphate ⇌ D-Mannose 6-phosphate  (cytosol)

564. creatininase
   Creatinine + H2O → Creatine cytosol  (cytosol)

565. dihydroxy-acid dehydratase (2,3-dihydroxy-3-methylbutanoate), EC 4.2.1.9
   (R)-2,3-Dihydroxy-3-methylbutanoate → 3-Methyl-2-oxobutanoate + H2O  (cytosol)

566. homoserine dehydrogenase (NADPH), EC 1.1.1.3
   hom-L + NADP+ ⇌ L-Aspartate 4-semialdehyde + H+ + NADPH  (cytosol)

567. 3-isopropylmalate dehydrogenase, EC 1.1.1.85
   3-Carboxy-2-hydroxy-4-methylpentanoate + NAD+ → 3-Carboxy-4-methyl-2-oxopentanoate + H+ + NADH  (cytosol)

568. 2-Oxo-4-methyl-3-carboxypentanoate decarboxylation, EC 1.1.1.85
   3-Carboxy-4-methyl-2-oxopentanoate + H+ → 4-Methyl-2-oxopentanoate + CO2  (cytosol)

569. 2-oxoisovalerate dehydrogenase (acylating; 4-methyl-2-oxopentaoate)
   4-Methyl-2-oxopentanoate + CoA + NAD+ ⇌ CO2 + Isovaleryl-CoA + NADH  (cytosol)

570. acyl-CoA dehydrogenase (isovaleryl-CoA)
   Isovaleryl-CoA + NAD+ → 3-Methylbut-2-enoyl-CoA + H+ + NADH  (cytosol)

571. L-allo-threonine aldolase
   thr-LA → Acetaldehyde + Glycine  (cytosol)

572. D-alanyl-aminopeptidase, EC 3.4.13.22
   D-Alanyl-D-alanine + H2O → 2 ala-D  (extracellular space)

573. formylmethionine deformylase, EC 3.5.1.31
   N Formyl L methionine + H2O → Formate + met-L  (cytosol)

574. gamma-glutamyltransferase, EC 3.4.19, 3.4.19.13
   Reduced glutathione + H2O → Cys Gly + glu-L  (extracellular space)

575. methylmalonate-semialdehyde dehydrogenase (propanol), EC 1.2.1.87
   CoA + NAD+ + Propanal → H+ + NADH + Propanoyl-CoA  (cytosol)

576. methylmalonate-semialdehyde dehydrogenase (malonic semialdehyde), EC 1.2.1, 1.2.1.18, 1.2.1.27
   CoA + Malonate semialdehyde + NAD+ → Acetyl-CoA + CO2 + NADH  (cytosol)

577. inorganic diphosphatase, EC 3.6.1.1
   H2O + Diphosphate → H+ + 2 Phosphate  (cytosol)

578. 5-methylthioribose kinase, EC 2.7.1.100
   5-Methylthio-D-ribose + ATP C10H12N5O13P3 → 5-Methylthio-5-deoxy-D-ribose 1-phosphate + ADP C10H12N5O10P2 + H+  (cytosol)

579. phenylacetate-CoA ligase, EC 6.2.1.30
   ATP C10H12N5O13P3 + CoA + Phenethyl acetate → AMP + Phenylacetyl-CoA + Diphosphate  (cytosol)

580. 3-Fumarylpyruvate acylhydrolase
   3fpyr + H2O → Fumarate + H+ + Pyruvate  (cytosol)

581. 3-carboxy-cis,cis-muconate cycloisomerase
   2c25dho ⇌ 3cmuc + H+  (cytosol)

582. CDP-glucose 4,6-dehydratase
   CDP-glucose ⇌ cdpddg + H2O  (cytosol)

583. L-sorbosone dehydrogenase
   NADP+ + D-Sorbitol 6-phosphate → H+ + NADPH + Sorbose 1-phosphate  (cytosol)

584. beta-glucosidase (cellobiose), EC 3.2.1.21, 3.2.1.74
   Cellobiose + H2O → 2 glc-D  (extracellular space)

585. D-glucose transport via ABC system, EC 3.6.3.17
   ATP C10H12N5O13P3 [cytosol] + glc-D [extracellular space] + H2O [cytosol] → ADP C10H12N5O10P2 [cytosol] + glc-D [cytosol] + H+ [cytosol] + Phosphate [cytosol]

586. galactarate dehydratase, EC 4.2.1.42
   galctr-D → 5 Dehydro 4 deoxy D glucarate C6H6O7 + H2O  (cytosol)

587. 5-dehydro-4-deoxyglucarate aldolase, EC 4.1.2.20
   5 Dehydro 4 deoxy D glucarate C6H6O7 → 2 Hydroxy 3 oxopropanoate + Pyruvate  (cytosol)

588. 1,4-alpha-glucan branching enzyme
   1 4 alpha D Glucosyl n C6H12O6 → Glycogen C6H10O5  (cytosol)

589. D-malate dehydrogenase (NAD)
   mal-D + NAD+ → CO2 + NADH + Pyruvate  (cytosol)

590. D-mannonate hydrolyase, EC 4.2.1.8
   D-Mannonate → 2-Dehydro-3-deoxy-D-gluconate + H2O  (cytosol)

591. 2-dehydro-3-deoxy-D-gluconate transport via proton symport, reversible
   2-Dehydro-3-deoxy-D-gluconate [extracellular space] + H+ [extracellular space] ⇌ 2-Dehydro-3-deoxy-D-gluconate [cytosol] + H+ [cytosol]

592. ethanolamine ammonia-lyase, EC 4.3.1.7
   Ethanolamine → Acetaldehyde + Ammonium  (cytosol)

593. GDPmannose 4,6-dehydratase
   GDP D mannose C16H23N5O16P2 → gdpddm + H2O  (cytosol)

594. GDP-4-dehydro-6-deoxy-D-mannose epimerase, EC 5
   gdpddm ⇌ GDP-4-oxo-L-fucose  (cytosol)

595. GDP-4-oxo-L-fucose reductase, EC 1.1.1.271
   GDP-4-oxo-L-fucose + H+ + NADPH → GDP-L-fucose + NADP+  (cytosol)

596. mannose-1-phosphate guanylyltransferase (GDP), EC 2.7.7.22
   GDP C10H12N5O11P2 + H+ + D-Mannose 1-phosphate → GDP D mannose C16H23N5O16P2 + Phosphate  (cytosol)

597. myo-inositol 1-phosphatase, EC 3.1.3.25
   H2O + mi1p-D → Myo-Inositol + Phosphate  (cytosol)

598. mercury(II) reductase
   Mercury charged 2 + NADPH ⇌ H+ + Mercury (uncharged) + NADP+  (cytosol)

599. 1,3-propanediol dehydrogenase
   1,3-Propanediol + NAD+ ⇌ 3-Hydroxypropanal + H+ + NADH  (cytosol)

600. acyl-carrier protein synthase, EC 2.7.8.7
   Apoprotein + CoA → ACP + H+ + Adenosine 3',5'-bisphosphate  (cytosol)

601. GTP cyclohydrolase I, EC 3.5.4.16
   GTP C10H12N5O14P3 + H2O → 2-Amino-4-hydroxy-6-(erythro-1,2,3-trihydroxypropyl)dihydropteridine triphosphate + Formate + H+  (cytosol)

602. Dihydroneopterin triphosphate pyrophosphatase, EC 3.6.1.67
   2-Amino-4-hydroxy-6-(erythro-1,2,3-trihydroxypropyl)dihydropteridine triphosphate + H2O → Dihydroneopterin monophosphate + H+ + Diphosphate  (cytosol)

603. Dihydroneopterin monophosphate dephosphorylase, EC 3.6.1, 3.6.1.-
   Dihydroneopterin monophosphate + H2O → Dihydroneopterin + Phosphate  (cytosol)

604. dihydroneopterin aldolase
   Dihydroneopterin → 2 Amino 4 hydroxy 6 hydroxymethyl 7 8 dihydropteridine + Glycolaldehyde  (cytosol)

605. 2-amino-4-hydroxy-6-hydroxymethyldihydropteridine diphosphokinase
   2 Amino 4 hydroxy 6 hydroxymethyl 7 8 dihydropteridine + ATP C10H12N5O13P3 → 2 Amino 4 hydroxy 6 hydroxymethyl 7 8 dihydropteridine diphosphate + AMP + H+  (cytosol)

606. Glycolaldehyde dehydrogenase, EC 1.2.1.21
   Glycolaldehyde + H2O + NAD+ → Glycolate + 2 H+ + NADH  (cytosol)

607. hydroxyethylthiazole kinase, EC 2.7.1.50
   4-Methyl-5-(2-hydroxyethyl)-thiazole + ATP C10H12N5O13P3 → 4-Methyl-5-(2-phosphoethyl)-thiazole + ADP C10H12N5O10P2 + H+  (cytosol)

608. 4a-hydroxytetrahydrobiopterin dehydratase
   5678thh → 78dhp + H2O  (cytosol)

609. NAD diphosphatase, EC 3.6.1.22, 3.6.1.9
   H2O + NAD+ → AMP + 2 H+ + NMN  (cytosol)

610. nicotinamide-nucleotide adenylyltransferase, EC 2.7.7.1, 2.7.7.18
   ATP C10H12N5O13P3 + H+ + NMN → NAD+ + Diphosphate  (cytosol)

611. NAD kinase, EC 2.7.1.23
   ATP C10H12N5O13P3 + NAD+ → ADP C10H12N5O10P2 + H+ + NADP+  (cytosol)

612. hydrogen dehydrogenase, EC 1.1.1.23
   Hydrogen + NAD+ ⇌ H+ + NADH  (cytosol)

613. hydrogen dehydrogenase menquinone (2 H+)
   Hydrogen [extracellular space] + 2 H+ [cytosol] + Menaquinone 7 [cytosol] → 2 H+ [extracellular space] + Menaquinol 7 [cytosol]

614. 3R)-3-Hydroxydodecanoyl-[acyl-carrier-protein]:NADP+ oxidoreductase
   3-oxododecanoyl-acp + H+ + NADPH → R 3 Hydroxydodecanoyl acyl carrier protein C12H23O2X + NADP+  (cytosol)

615. (3R)-3-Hydroxydecanoyl-[acyl-carrier-protein]:NADP+ oxidoreductase
   3 Oxodecanoyl acyl carrier protein C10H17O2X + H+ + NADPH → 3R 3 Hydroxydecanoyl acyl carrier protein C10H19O2X + NADP+  (cytosol)

616. (3R)-3-Hydroxypalmitoyl-[acyl-carrier-protein]:NADP+ oxidoreductase
   3-oxohexadecanoyl-acp + H+ + NADPH → R-3-hydroxypalmitoyl-acyl-carrierprotein- + NADP+  (cytosol)

617. (3R)-3-Hydroxyhexanoyl-[acyl-carrier-protein]:NADP+ oxidoreductase
   3 Oxohexanoyl acyl carrier protein C6H9O2X + H+ + NADPH → R 3 Hydroxyhexanoyl acp C6H11O2X + NADP+  (cytosol)

618. (3R)-3-Hydroxyoctanoyl-[acyl-carrier-protein]:NADP+ oxidoreductase
   3-oxooctanoyl-acp + H+ + NADPH → R-3-Hydroxyoctanoyl-acyl-carrier protein + NADP+  (cytosol)

619. (3R)-3-Hydroxyoctadecanoyl-[acyl-carrier-protein]:NADP+ oxidoreductase
   3 Oxooctadecanoyl acp + H+ + NADPH → 3R 3 Hydroxyoctadecanoyl acyl carrier protein + NADP+  (cytosol)

620. 3R)-3-Hydroxytetradecanoyl-[acyl-carrier-protein]:NADP+ oxidoreductase
   3 Oxotetradecanoyl acyl carrier protein C14H25O2X + H+ + NADPH → 3R 3 Hydroxytetradecanoyl acyl carrier protein C14H27O2X + NADP+  (cytosol)

621. 3-hydroxybutyrate dehydrogenase
   3hbut-R + NAD+ ⇌ Acetoacetate + H+ + NADH  (cytosol)

622. S-Formylglutathione hydrolase
   fglut-S + H2O → Formate + Reduced glutathione + H+  (cytosol)

623. tartrate dehydrogenase, EC 1.1.1.93
   NAD+ + tartr-L ⇌ H+ + NADH + Oxaloglycolate  (cytosol)

624. tartrate dehydrogenase, EC 1.1.1.93
   NAD+ + Meso Tartaric acid ⇌ H+ + NADH + Oxaloglycolate  (cytosol)

625. N-acetylmuramoyl-L-alanine amidase, EC 3.5.1.28
   N-Acetyl-D-muramoyl-L-alanine + H2O → N-Acetyl-D-muramoate + ala-L  (cytosol)

626. fatty-acid--CoA ligase (Iso-C14:0)
   ATP C10H12N5O13P3 + CoA + Fatty acid (Iso-C14:0) ⇌ AMP + Iso C140 CoA C35H58N7O17P3S1 + Diphosphate  (cytosol)

627. fatty-acid--CoA ligase (anteiso-C15:0)
   ATP C10H12N5O13P3 + CoA + Fatty acid (Anteiso-C15:0) ⇌ AMP + Anteiso C150 CoA C36H60N7O17P3S1 + Diphosphate  (cytosol)

628. fatty-acid--CoA ligase (Iso-C15:0)
   ATP C10H12N5O13P3 + CoA + Fatty acid (Iso-C15:0) ⇌ AMP + Iso C150 CoA C36H60N7O17P3S1 + Diphosphate  (cytosol)

629. fatty-acid--CoA ligase (hexadecanoate), EC 6.2.1.3
   ATP C10H12N5O13P3 + CoA + Hexadecanoate (n-C16:0) ⇌ AMP + Palmitoyl-CoA (n-C16:0CoA) + Diphosphate  (cytosol)

630. fatty-acid--CoA ligase (Iso-C16:0)
   ATP C10H12N5O13P3 + CoA + Fatty acid (iso-C16:0) ⇌ AMP + Iso C160 CoA C37H62N7O17P3S1 + Diphosphate  (cytosol)

631. fatty-acid--CoA ligase (hexadecenoate)
   ATP C10H12N5O13P3 + CoA + Hexadecenoate (n-C16:1) ⇌ AMP + Hexadecenoyl-CoA (n-C16:1CoA) + Diphosphate  (cytosol)

632. fatty-acid--CoA ligase (Iso-C16:1)
   ATP C10H12N5O13P3 + CoA + Fatty acid (Iso-C16:1) ⇌ AMP + Iso C161 CoA C37H60N7O17P3S1 + Diphosphate  (cytosol)

633. fatty-acid--CoA ligase (anteiso-C17:0)
   ATP C10H12N5O13P3 + CoA + Fatty acid (Anteiso-C17:0) ⇌ AMP + Anteiso C170 CoA C38H64N7O17P3S1 + Diphosphate  (cytosol)

634. fatty-acid--CoA ligase (Iso-C17:0)
   ATP C10H12N5O13P3 + CoA + Fatty acid (Iso-C17:0) ⇌ AMP + Iso C170 CoA C38H64N7O17P3S1 + Diphosphate  (cytosol)

635. fatty-acid--CoA ligase (anteiso-C17:1)
   ATP C10H12N5O13P3 + CoA + Fatty acid (Anteiso-C17:1) ⇌ AMP + Anteiso C171 CoA C38H62N7O17P3S1 + Diphosphate  (cytosol)

636. fatty-acid--CoA ligase (Iso-C17:1)
   ATP C10H12N5O13P3 + CoA + Fatty acid (Iso-C17:1) ⇌ AMP + Iso C171 CoA C38H62N7O17P3S1 + Diphosphate  (cytosol)

637. fatty-acid--CoA ligase (octadecanoate), EC 6.2.1.3
   ATP C10H12N5O13P3 + CoA + Octadecanoate (n-C18:0) ⇌ AMP + Diphosphate + Stearyl CoA n C180CoA C39H66N7O17P3S  (cytosol)

638. fatty-acid--CoA ligase (octadecenoate)
   ATP C10H12N5O13P3 + CoA + Octadecenoate (n-C18:1) ⇌ AMP + Octadecenoyl-CoA (n-C18:1CoA) + Diphosphate  (cytosol)

639. 3-hydroxyacyl-CoA dehydrogenase (2-Methylacetoacetyl-CoA), EC 1.1.1.35
   (S)-3-Hydroxy-2-methylbutyryl-CoA + NAD+ ⇌ 2-Methyl-3-acetoacetyl-CoA + H+ + NADH  (cytosol)

640. 3-hydroxyacyl-CoA dehydrogenase
   3-Hydroxy-2-methylpropanoate + NAD+ → H+ + S Methylmalonate semialdehyde C4H5O3 + NADH  (cytosol)

641. methylmalonate-semialdehyde dehydrogenase (acylating)
   CoA + S Methylmalonate semialdehyde C4H5O3 + NAD+ → CO2 + NADH + Propanoyl-CoA  (cytosol)

642. hydroxymethylglutaryl-CoA lyase, EC 4.1.3.4
   Hydroxymethylglutaryl CoA → Acetoacetate + Acetyl-CoA  (cytosol)

643. allantoicase
   Allantoate + H2O → (-)-Ureidoglycolate + Urea  (cytosol)

644. Cytosine deaminase, EC 3.5.4.1
   Cytosine + H2O + H+ → Ammonium + Uracil  (cytosol)

645. purine-nucleoside phosphatase (deoxyuridine), EC 2.4.2.1, 2.4.2.2, 2.4.2.3
   Deoxyuridine + Phosphate ⇌ 2-Deoxy-D-ribose 1-phosphate + Uracil  (cytosol)

646. thymidine phosphorylase, EC 2.4.2.2, 2.4.2.4
   Phosphate + Thymidine ⇌ 2-Deoxy-D-ribose 1-phosphate + Thymine  (cytosol)

647. 5-Methylcytosine aminohydrolase
   5-Methylcytosine + H2O + H+ ⇌ Ammonium + Thymine  (cytosol)

648. pyrimidine-nucleoside phosphorylase (uracil)
   Phosphate + Uridine ⇌ Alpha-D-Ribose 1-phosphate + Uracil  (cytosol)

649. pyrimidine-nucleoside phosphorylase (cytosine)
   Cytosine + Alpha-D-Ribose 1-phosphate ⇌ Cytidine + Phosphate  (cytosol)

650. uracil transport in/out via proton symport
   H+ [extracellular space] + Uracil [extracellular space] ⇌ H+ [cytosol] + Uracil [cytosol]

651. dITP pyrophosphatase
   DITP(4-) + H2O → DIMP C10H12N4O7P + Diphosphate  (cytosol)

652. orotidine-5'-phosphate decarboxylase, EC 4.1.1.23
   H+ + Orotidine 5'-phosphate → CO2 + UMP  (cytosol)

653. XTP pyrophosphatase
   H2O + XTP → H+ + Diphosphate + Xanthosine 5'-phosphate  (cytosol)

654. adenylate kinase, EC 2.7.4.3
   AMP + ATP C10H12N5O13P3 ⇌ 2 ADP C10H12N5O10P2  (cytosol)

655. guanylate kinase (aMP:gTP), EC 2.7.4.10, 2.7.4.4
   AMP + GTP C10H12N5O14P3 ⇌ ADP C10H12N5O10P2 + GDP C10H12N5O11P2  (cytosol)

656. adentylate kinase (ITP)
   AMP + ITP C10H11N4O14P3 ⇌ ADP C10H12N5O10P2 + IDP C10H11N4O11P2  (cytosol)

657. AMP nucleosidase, EC 3.2.2.4
   AMP + H2O → Adenine + Alpha-D-Ribose 5-phosphate  (cytosol)

658. bis(5'-nucleosyl)-tetraphosphatase, EC 3.6.1.41
   P1,P4-Bis(5'-adenosyl) tetraphosphate + H2O → 2 ADP C10H12N5O10P2 + 2 H+  (cytosol)

659. Ap5A hydrolase, EC 3.6.1.61
   P1,P5-Bis(5'-adenosyl) pentaphosphate + H2O → ADP C10H12N5O10P2 + ATP C10H12N5O13P3 + 2 H+  (cytosol)

660. Deoxyadenosine deaminase, EC 3.5.4.4
   dad-2 + H2O + H+ → Deoxyinosine + Ammonium  (cytosol)

661. deoxyuridine kinase (ATP:Deoxyuridine), EC 2.7.1.145, 2.7.1.21
   ATP C10H12N5O13P3 + Deoxyuridine → ADP C10H12N5O10P2 + DUMP + H+  (cytosol)

662. Gp4G hydrolase
   P1,P4-Bis(5'-guanosyl) tetraphosphate + H2O → 2 GDP C10H12N5O11P2 + 2 H+  (cytosol)

663. guanine deaminase, EC 3.5.4.3
   Guanine + H2O + H+ → Ammonium + Xanthine  (cytosol)

664. nucleoside-diphosphate kinase (ATP:GDP), EC 2.7.4.6
   ATP C10H12N5O13P3 + GDP C10H12N5O11P2 ⇌ ADP C10H12N5O10P2 + GTP C10H12N5O14P3  (cytosol)

665. thymidine kinase (ATP:thymidine), EC 2.7.1.145, 2.7.1.21
   ATP C10H12N5O13P3 + Thymidine → ADP C10H12N5O10P2 + DTMP + H+  (cytosol)

666. cardiolipin synthetase
   cdpdag + pgly → cdlp + CMP + H+  (cytosol)

667. GTP diphosphokinase, EC 2.7.6.5
   ATP C10H12N5O13P3 + GTP C10H12N5O14P3 → AMP + Guanosine 3'-diphosphate 5'-triphosphate + H+  (cytosol)

668. 2-nitropropane dioxygenase, EC 1.13.11.32, 1.13.12.16
   2 2-Nitropropane + O2 → 2 Acetone + 2 H+ + 2 Nitrite  (cytosol)

669. phosphonoacetate hydrolase
   H2O + Phosphonoacetate → Acetate + Phosphate  (cytosol)

670. polyphosphate kinase
   ATP C10H12N5O13P3 + Diphosphate → ADP C10H12N5O10P2 + Inorganic triphosphate  (cytosol)

671. Pyrazinamidase, EC 3.5.1.107
   H2O + Maleamate → Maleate + Ammonium  (cytosol)

672. ATP synthase (four protons for one ATP), EC 3.6.3.14
   ADP C10H12N5O10P2 [cytosol] + 4 H+ [extracellular space] + Phosphate [cytosol] ⇌ ATP C10H12N5O13P3 [cytosol] + H2O [cytosol] + 3 H+ [cytosol]

673. NADH dehydrogenase (demethylmenaquinone-8 & 2.8 protons), EC 1.6.5.3
   2-Demethylmenaquinone 8 [cytosol] + 3.8 H+ [cytosol] + NADH [cytosol] → 2-Demethylmenaquinol 8 [cytosol] + 2.8 H+ [extracellular space] + NAD+ [cytosol]

674. NAD(P) transhydrogenase, EC 1.6.1.1
   2 H+ [extracellular space] + NADH [cytosol] + NADP+ [cytosol] → 2 H+ [cytosol] + NAD+ [cytosol] + NADPH [cytosol]

675. NAD transhydrogenase
   NAD+ + NADPH → NADH + NADP+  (cytosol)

676. exopolyphosphatase
   H2O + polypi → H+ + Phosphate  (cytosol)

677. homoserine kinase, EC 2.7.1.39
   ATP C10H12N5O13P3 + hom-L → ADP C10H12N5O10P2 + H+ + O-Phospho-L-homoserine  (cytosol)

678. threonine synthase, EC 4.2.3.1
   H2O + O-Phospho-L-homoserine → Phosphate + thr-L  (cytosol)

679. L-threonine deaminase, EC 4.3.1.19
   thr-L → 2-Oxobutanoate + Ammonium  (cytosol)

680. Piperidine-6-carboxylate dehydrogenase
   1ppr6p + 2 H2O + NAD+ → 2aadp + H+ + NADH  (cytosol)

681. succinyl-diaminopimelate desuccinylase, EC 3.5.1.18
   H2O + N-Succinyl-LL-2,6-diaminoheptanedioate → 26dap-LL + Succinate  (cytosol)

682. diaminopimelate epimerase, EC 5.1.1.7
   26dap-LL ⇌ Meso-2,6-Diaminoheptanedioate  (cytosol)

683. diaminopimelate decarboxylase, EC 4.1.1.20
   Meso-2,6-Diaminoheptanedioate + H+ → CO2 + lys-L  (cytosol)

684. L-arabinose transport via ABC system, EC 3.6.3.17
   arab-L [extracellular space] + ATP C10H12N5O13P3 [cytosol] + H2O [cytosol] → ADP C10H12N5O10P2 [cytosol] + arab-L [cytosol] + H+ [cytosol] + Phosphate [cytosol]

685. L-arginine transport via ABC system, EC 3.6.3.21
   arg-L [extracellular space] + ATP C10H12N5O13P3 [cytosol] + H2O [cytosol] → ADP C10H12N5O10P2 [cytosol] + arg-L [cytosol] + H+ [cytosol] + Phosphate [cytosol]

686. ATP synthase (four protons for one ATP)
   ADP C10H12N5O10P2 [cytosol] + 4 H+ [extracellular space] + Phosphate [cytosol] → ATP C10H12N5O13P3 [cytosol] + H2O [cytosol] + 3 H+ [cytosol]

687. benzoate transport in/out via proton symport
   Benzoate [extracellular space] + H+ [extracellular space] ⇌ Benzoate [cytosol] + H+ [cytosol]

688. calcium efflux  via ABC system, EC 3.6.3, 3.6.3.8
   ATP C10H12N5O13P3 [cytosol] + Calcium [cytosol] + H2O [cytosol] → ADP C10H12N5O10P2 [cytosol] + Calcium [extracellular space] + H+ [cytosol] + Phosphate [cytosol]

689. cobalt transport in/out via permease (no H+)
   Co2+ [cytosol] ⇌ Co2+ [extracellular space]

690. chromate transport in/out via proton symport
   Chromate [extracellular space] + H+ [extracellular space] ⇌ Chromate [cytosol] + H+ [cytosol]

691. iron (III) transport via ABC system, EC 3.6.3.30
   ATP C10H12N5O13P3 [cytosol] + Iron (Fe3+) [extracellular space] + H2O [cytosol] → ADP C10H12N5O10P2 [cytosol] + Iron (Fe3+) [cytosol] + H+ [cytosol] + Phosphate [cytosol]

692. D-fructose transport via ABC system
   ATP C10H12N5O13P3 [cytosol] + D-Fructose [extracellular space] + H2O [cytosol] → ADP C10H12N5O10P2 [cytosol] + D-Fructose [cytosol] + H+ [cytosol] + Phosphate [cytosol]

693. fructokinase
   ATP C10H12N5O13P3 + D-Fructose → ADP C10H12N5O10P2 + D-Fructose 6-phosphate + H+  (cytosol)

694. L-isoleucine transport via ABC system
   ATP C10H12N5O13P3 [cytosol] + H2O [cytosol] + ile-L [extracellular space] → ADP C10H12N5O10P2 [cytosol] + H+ [cytosol] + ile-L [cytosol] + Phosphate [cytosol]

695. L-leucine transport via ABC system
   ATP C10H12N5O13P3 [cytosol] + H2O [cytosol] + leu-L [extracellular space] → ADP C10H12N5O10P2 [cytosol] + H+ [cytosol] + leu-L [cytosol] + Phosphate [cytosol]

696. manganese transport via ABC system, EC 3.6.3.35
   ATP C10H12N5O13P3 [cytosol] + H2O [cytosol] + Manganese [extracellular space] → ADP C10H12N5O10P2 [cytosol] + H+ [cytosol] + Manganese [cytosol] + Phosphate [cytosol]

697. nitrate transport via ABC system
   ATP C10H12N5O13P3 [cytosol] + H2O [cytosol] + Nitrate [extracellular space] → ADP C10H12N5O10P2 [cytosol] + H+ [cytosol] + Nitrate [cytosol] + Phosphate [cytosol]

698. O2 transport in via diffusion
   O2 [extracellular space] ⇌ O2 [cytosol]

699. phosphate transport in/out via proton symporter
   H+ [extracellular space] + Phosphate [extracellular space] ⇌ H+ [cytosol] + Phosphate [cytosol]

700. inorganic diphosphatase (one proton translocation), EC 3.6.1.1
   H2O [cytosol] + Diphosphate [cytosol] → H+ [extracellular space] + 2 Phosphate [cytosol]

701. D-ribose transport via ABC system, EC 3.6.3.17
   ATP C10H12N5O13P3 [cytosol] + H2O [cytosol] + rib-D [extracellular space] → ADP C10H12N5O10P2 [cytosol] + H+ [cytosol] + Phosphate [cytosol] + rib-D [cytosol]

702. sulfate transport via ABC system, EC 3.6.3.25
   ATP C10H12N5O13P3 [cytosol] + H2O [cytosol] + Sulfate [extracellular space] → ADP C10H12N5O10P2 [cytosol] + H+ [cytosol] + Phosphate [cytosol] + Sulfate [cytosol]

703. sulfate adenylyltransferase, EC 2.7.7.4
   ATP C10H12N5O13P3 + GTP C10H12N5O14P3 + H2O + Sulfate → Adenosine 5'-phosphosulfate + GDP C10H12N5O11P2 + Phosphate + Diphosphate  (cytosol)

704. thiosulfate transport via ABC system, EC 3.6.3.25
   ATP C10H12N5O13P3 [cytosol] + H2O [cytosol] + Thiosulfate [extracellular space] → ADP C10H12N5O10P2 [cytosol] + H+ [cytosol] + Phosphate [cytosol] + Thiosulfate [cytosol]

705. L-valine transport via ABC system
   ATP C10H12N5O13P3 [cytosol] + H2O [cytosol] + val-L [extracellular space] → ADP C10H12N5O10P2 [cytosol] + H+ [cytosol] + Phosphate [cytosol] + val-L [cytosol]

706. L-aspartate transport in via proton symport
   asp-L [extracellular space] + H+ [extracellular space] → asp-L [cytosol] + H+ [cytosol]

707. butanesulfonate transport via ABC system
   ATP C10H12N5O13P3 [cytosol] + Butanesulfonate [extracellular space] + H2O [cytosol] → ADP C10H12N5O10P2 [cytosol] + Butanesulfonate C4H9O3S [cytosol] + H+ [cytosol] + Phosphate [cytosol]

708. FMN-dependent monooxygenase (butanesulfonate), EC 1.14.14.34, 1.14.14.5, 1.14.14.
   Butanesulfonate C4H9O3S + Flavin mononucleotide reduced + O2 → Butanal + FMN + H2O + H+ + Sulfite  (cytosol)

709. CO2 transport out via diffusion
   CO2 [extracellular space] ⇌ CO2 [cytosol]

710. ethanesulfonate transport via ABC system
   ATP C10H12N5O13P3 [cytosol] + Ethanesulfonate [extracellular space] + H2O [cytosol] → ADP C10H12N5O10P2 [cytosol] + Ethanesulfonate C2H5O3S [cytosol] + H+ [cytosol] + Phosphate [cytosol]

711. FMN-dependent monooxygenase (ethanesulfonate)
   Ethanesulfonate C2H5O3S + Flavin mononucleotide reduced + O2 → Acetaldehyde + FMN + H2O + H+ + Sulfite  (cytosol)

712. ethanol transport in/out via diffusion
   Ethanol [extracellular space] ⇌ Ethanol [cytosol]

713. L-glutamine transport via ABC system, EC 3.6.3.21
   ATP C10H12N5O13P3 [cytosol] + gln-L [extracellular space] + H2O [cytosol] → ADP C10H12N5O10P2 [cytosol] + gln-L [cytosol] + H+ [cytosol] + Phosphate [cytosol]

714. sn-Glycerol 3-phosphate transport via ABC system, EC 3.6.3.20
   ATP C10H12N5O13P3 [cytosol] + Glycerol 3-phosphate [extracellular space] + H2O [cytosol] → ADP C10H12N5O10P2 [cytosol] + Glycerol 3-phosphate [cytosol] + H+ [cytosol] + Phosphate [cytosol]

715. H2O transport via diffusion
   H2O [extracellular space] ⇌ H2O [cytosol]

716. hexanesulfonate transport via ABC system
   ATP C10H12N5O13P3 [cytosol] + H2O [cytosol] + Hexanesulfonate [extracellular space] → ADP C10H12N5O10P2 [cytosol] + H+ [cytosol] + Hexanesulfonate C6H13O3S [cytosol] + Phosphate [cytosol]

717. FMN-dependent monooxygenase (hexanesulfonate)
   Flavin mononucleotide reduced + Hexanesulfonate C6H13O3S + O2 → FMN + H2O + H+ + Hexanal C6H12O + Sulfite  (cytosol)

718. Homoserine efflux
   H+ [extracellular space] + hom-L [cytosol] → H+ [cytosol] + hom-L [extracellular space]

719. Isethionate transport via ABC system
   ATP C10H12N5O13P3 [cytosol] + H2O [cytosol] + Isethionate [extracellular space] → ADP C10H12N5O10P2 [cytosol] + H+ [cytosol] + Isethionate C2H5O4S [cytosol] + Phosphate [cytosol]

720. FMN-dependent monooxygenase (isethionate)
   Flavin mononucleotide reduced + Isethionate C2H5O4S + O2 → FMN + Glycolaldehyde + H2O + H+ + Sulfite  (cytosol)

721. L-methionine transport via ABC system
   ATP C10H12N5O13P3 [cytosol] + H2O [cytosol] + met-L [extracellular space] → ADP C10H12N5O10P2 [cytosol] + H+ [cytosol] + met-L [cytosol] + Phosphate [cytosol]

722. D-methionine transport via ABC system
   ATP C10H12N5O13P3 [cytosol] + H2O [cytosol] + met-D [extracellular space] → ADP C10H12N5O10P2 [cytosol] + H+ [cytosol] + met-D [cytosol] + Phosphate [cytosol]

723. molybdate transport via ABC system, EC 3.6.3.29
   ATP C10H12N5O13P3 [cytosol] + H2O [cytosol] + Molybdate [extracellular space] → ADP C10H12N5O10P2 [cytosol] + H+ [cytosol] + Molybdate [cytosol] + Phosphate [cytosol]

724. MOPS transport via ABC system
   ATP C10H12N5O13P3 [cytosol] + H2O [cytosol] + MOPS [extracellular space] → ADP C10H12N5O10P2 [cytosol] + H+ [cytosol] + MOPS C7H14NO4S [cytosol] + Phosphate [cytosol]

725. sodium proton antiporter (H:NA is 2)
   2 H+ [extracellular space] + Sodium [cytosol] → 2 H+ [cytosol] + Sodium [extracellular space]

726. ammonium transport via diffusion
   Ammonium [extracellular space] ⇌ Ammonium [cytosol]

727. phosphate transport via ABC system, EC 3.6.3.27
   ATP C10H12N5O13P3 [cytosol] + H2O [cytosol] + Phosphate [extracellular space] → ADP C10H12N5O10P2 [cytosol] + H+ [cytosol] + 2 Phosphate [cytosol]

728. phosphonate transport via ABC system
   ATP C10H12N5O13P3 [cytosol] + H2O [cytosol] + ppn [extracellular space] → ADP C10H12N5O10P2 [cytosol] + H+ [cytosol] + Phosphate [cytosol] + ppn [cytosol]

729. putrescine transport via ABC system, EC 3.6.3.31
   ATP C10H12N5O13P3 [cytosol] + H2O [cytosol] + Putrescine [extracellular space] → ADP C10H12N5O10P2 [cytosol] + H+ [cytosol] + Phosphate [cytosol] + Putrescine [cytosol]

730. spermidine transport via ABC system, EC 3.6.3.31
   ATP C10H12N5O13P3 [cytosol] + H2O [cytosol] + Spermidine [extracellular space] → ADP C10H12N5O10P2 [cytosol] + H+ [cytosol] + Phosphate [cytosol] + Spermidine [cytosol]

731. sulfoacetate transport via ABC system
   ATP C10H12N5O13P3 [cytosol] + H2O [cytosol] + Sulfoacetate [extracellular space] → ADP C10H12N5O10P2 [cytosol] + H+ [cytosol] + Phosphate [cytosol] + Sulfoacetate C2H2O5S [cytosol]

732. FMN-dependent monooxygenase (sulfoacetate)
   Flavin mononucleotide reduced + O2 + Sulfoacetate C2H2O5S → FMN + Glyoxylate + H2O + H+ + Sulfite  (cytosol)

733. ATP maintenance requirment, EC 3.6.1.15, 3.6.1.3, 3.6.1.5
   ATP C10H12N5O13P3 + H2O → ADP C10H12N5O10P2 + H+ + Phosphate  (cytosol)

734. carbonate dehydratase (HCO3 equilibration reaction), EC 4.2.1.1
   CO2 + H2O ⇌ H+ + Bicarbonate  (cytosol)

735. Cyanate aminohydrolase, EC 4.2.1.104
   Cyanate + 3 H+ + Bicarbonate → 2 CO2 + Ammonium  (cytosol)

736. Selenophosphate synthase, EC 2.7.9.3
   ATP C10H12N5O13P3 + H2O + Selenide → AMP + Phosphate + Selenophosphate  (cytosol)

737. superoxide dismutase
   2 H+ + 2 o2- → Hydrogen peroxide + O2  (cytosol)

738. 3-isopropylmalate dehydratase, EC 4.2.1.33
   3-Carboxy-2-hydroxy-4-methylpentanoate ⇌ 2-Isopropylmaleate + H2O  (cytosol)

739. GTP cyclohydrolase II
   GTP C10H12N5O14P3 + 3 H2O → 2 5 Diamino 6 hydroxy 4 5 phosphoribosylamino pyrimidine + Formate + 2 H+ + Diphosphate  (cytosol)

740. diaminohydroxyphosphoribosylaminopyrimidine deaminase, EC 3.5.4.26
   2 5 Diamino 6 hydroxy 4 5 phosphoribosylamino pyrimidine + H2O + H+ → 5-Amino-6-(5'-phosphoribosylamino)uracil + Ammonium  (cytosol)

741. 5-amino-6-(5-phosphoribosylamino)uracil reductase, EC 1.1.1.193
   5-Amino-6-(5'-phosphoribosylamino)uracil + H+ + NADPH → 5-Amino-6-(5'-phosphoribitylamino)uracil + NADP+  (cytosol)

742. pyrimidine phosphatase, EC 3.1.3.-, 3.1.3.104
   5-Amino-6-(5'-phosphoribitylamino)uracil + H2O → 4-(1-D-Ribitylamino)-5-aminouracil + Phosphate  (cytosol)

743. hydroxymethylpyrimidine kinase (ATP), EC 2.7.1.49
   4-Amino-5-hydroxymethyl-2-methylpyrimidine + ATP C10H12N5O13P3 → 4-Amino-2-methyl-5-phosphomethylpyrimidine + ADP C10H12N5O10P2 + H+  (cytosol)

744. hydroxymethylpyrimidine kinase (GTP)
   4-Amino-5-hydroxymethyl-2-methylpyrimidine + GTP C10H12N5O14P3 → 4-Amino-2-methyl-5-phosphomethylpyrimidine + GDP C10H12N5O11P2 + H+  (cytosol)

745. nicotinamidase, EC 3.5.1.19
   H2O + Nicotinamide → Nicotinate + Ammonium  (cytosol)

746. Hydrolase Class ( RXN R02973), EC 3.5.1.92
   H2O + Pantetheine → Cysteamine + (R)-Pantothenate  (cytosol)

747. cadmium transport out via ABC system, EC 3.6.3.3, 3.6.3.46
   ATP C10H12N5O13P3 [cytosol] + Cadmium [cytosol] + H2O [cytosol] → ADP C10H12N5O10P2 [cytosol] + Cadmium [extracellular space] + H+ [cytosol] + Phosphate [cytosol]

748. cadmium transport in via ABC system, EC 3.6.3.46
   ATP C10H12N5O13P3 [cytosol] + Cadmium [extracellular space] + H2O [cytosol] → ADP C10H12N5O10P2 [cytosol] + Cadmium [cytosol] + H+ [cytosol] + Phosphate [cytosol]

749. cadminum transport out via antiport
   Cadmium [cytosol] + H+ [extracellular space] + Potassium [extracellular space] → Cadmium [extracellular space] + H+ [cytosol] + Potassium [cytosol]

750. potassium transport in/out via proton symport
   H+ [extracellular space] + Potassium [extracellular space] ⇌ H+ [cytosol] + Potassium [cytosol]

751. ammonium transport out via K+ antiport
   Potassium [cytosol] + Ammonium [extracellular space] → Potassium [extracellular space] + Ammonium [cytosol]

752. cobalt transport out via proton antiporter
   Co2+ [cytosol] + H+ [extracellular space] + Potassium [extracellular space] → Co2+ [extracellular space] + H+ [cytosol] + Potassium [cytosol]

753. zinc transport out via antiport
   H+ [extracellular space] + Potassium [extracellular space] + Zinc [cytosol] → H+ [cytosol] + Potassium [cytosol] + Zinc [extracellular space]

754. zinc transport in via ABC system
   ATP C10H12N5O13P3 [cytosol] + H2O [cytosol] + Zinc [extracellular space] → ADP C10H12N5O10P2 [cytosol] + H+ [cytosol] + Phosphate [cytosol] + Zinc [cytosol]

755. Copper transport via ABC system, EC 3.6.3.4
   ATP C10H12N5O13P3 [cytosol] + Copper [extracellular space] + H2O [cytosol] → ADP C10H12N5O10P2 [cytosol] + Copper [cytosol] + H+ [cytosol] + Phosphate [cytosol]

756. Copper export via ATPase, EC 3.6.3, 3.6.3.4
   ATP C10H12N5O13P3 [cytosol] + Copper [cytosol] + H2O [cytosol] → ADP C10H12N5O10P2 [cytosol] + Copper [extracellular space] + H+ [cytosol] + Phosphate [cytosol]

757. magnesium transport via ABC system, EC 3.6.3.2
   ATP C10H12N5O13P3 [cytosol] + H2O [cytosol] + Magnesium [extracellular space] → ADP C10H12N5O10P2 [cytosol] + H+ [cytosol] + Magnesium [cytosol] + Phosphate [cytosol]

758. magnesium transport in/out via permease (no H+)
   Magnesium [cytosol] ⇌ Magnesium [extracellular space]

759. nickel transport via ABC system, EC 3.6.3.24
   ATP C10H12N5O13P3 [cytosol] + H2O [cytosol] + Nickel [extracellular space] → ADP C10H12N5O10P2 [cytosol] + H+ [cytosol] + Nickel [cytosol] + Phosphate [cytosol]

760. nickel transport in/out via permease (no H+)
   Nickel [cytosol] ⇌ Nickel [extracellular space]

Boundary reactions, extracellular space, leaves the system: 2-Dehydro-3-deoxy-D-gluconate; ala-D; D-Alanyl-D-alanine; arab-L; arg-L; asp-L; Butanesulfonate; Benzoate; Calcium; Cadmium; Cellobiose; Cys Gly; Citrate; CO2; Co2+; Chromate; Copper; Ethanesulfonate; Ethanol; Fe2+; D-Fructose; Fumarate; glc-D; gln-L; glu-L; Glycerol 3-phosphate; Glycolate; Reduced glutathione; Hexanesulfonate; hom-L; ile-L; Isethionate; Potassium; lac-L; leu-L; mal-L; met-D; met-L; Magnesium; Manganese; Molybdate; MOPS; Sodium; Nickel; Nitrite; Nitrate; Orotate; Propionate (n-C3:0); ppn; pro-L; Putrescine; Pyruvate; rib-D; Spermidine; Succinate; Sulfoacetate; Thiosulfate; Uracil; val-L; Zinc.

Boundary reactions, extracellular space, enters the system: Acetate; Iron (Fe3+); Ammonium; O2; Phosphate; Sulfate.

Boundary reactions, extracellular space, both ways: H+; Hydrogen; H2O.